Valine, leucine, and isoleucine metabolism in an organism or community that the file does not name
Subsystem of SRR9205914.asm1 (Gibbons-Lab/2021_microbiome_course_data), a genome-scale metabolic model of an organism or community that the file does not name. It holds 20 reactions and 15 genes.
The model file names no subsystems; reactions are grouped by the subsystem or pathway that their identifiers have in BiGG, VMH, KEGG or MetaCyc, so a group may be only a fragment of its pathway.

1. Dihydroxy-acid dehydratase (2,3-dihydroxy-3-methylbutanoate) (DHAD1), EC 4.2.1.9
   (R)-2,3-Dihydroxy-3-methylbutanoate => 3-Methyl-2-oxobutanoate + H2O  (cytosol)
   Genes: k141_18_31

2. 2-isopropylmalate synthase (IPPS), EC 2.3.3.13
   3-Methyl-2-oxobutanoate + Acetyl-CoA + H2O => 3-Carboxy-3-hydroxy-4-methylpentanoate + CoA + H+  (cytosol)
   Genes: k141_18_24 or k141_18_27

3. 2-isopropylmalate hydratase (IPPMIb), EC 4.2.1.33
   2-Isopropylmaleate + H2O <=> 3-Carboxy-3-hydroxy-4-methylpentanoate  (cytosol)
   Genes: k141_18_25 or k141_18_26 or (k141_18_25 and k141_18_26)

4. Valine transaminase (VALTA), EC 2.6.1.42, 2.6.1.6
   2-Oxoglutarate + L-Valine <=> 3-Methyl-2-oxobutanoate + L-Glutamate  (cytosol)
   Genes: k141_21_102 or k141_42_104

5. Valine-pyruvate aminotransferase (VPAMTr), EC 2.6.1.66
   3-Methyl-2-oxobutanoate + L-Alanine <=> Pyruvate + L-Valine  (cytosol)
   Genes: k141_1_156

6. 2-aceto-2-hydroxybutanoate synthase (ACHBS), EC 2.2.1.6
   2-Oxobutanoate + H+ + Pyruvate => (S)-2-Aceto-2-hydroxybutanoate + CO2  (cytosol)
   Genes: k141_18_32

7. Ketol-acid reductoisomerase (2-Acetolactate) (KARA2), EC 1.1.1.86
   (S)-2-Aceto-2-hydroxybutanoate + H+ + NADPH <=> (R)-2,3-Dihydroxy-3-methylpentanoate + NADP+  (cytosol)
   Genes: k141_18_34

8. Dihydroxy-acid dehydratase (2,3-dihydroxy-3-methylpentanoate) (DHAD2), EC 4.2.1.9
   (R)-2,3-Dihydroxy-3-methylpentanoate => (S)-3-Methyl-2-oxopentanoate + H2O  (cytosol)
   Genes: k141_18_31

9. Isoleucine transaminase (ILETA), EC 2.6.1.42
   2-Oxoglutarate + L-Isoleucine <=> (S)-3-Methyl-2-oxopentanoate + L-Glutamate  (cytosol)
   Genes: k141_42_104

10. Leucine transaminase (LEUTA), EC 2.6.1.42, 2.6.1.6, 2.6.1.67
   2-Oxoglutarate + L-Leucine <=> 4-Methyl-2-oxopentanoate + L-Glutamate  (cytosol)
   Genes: k141_42_104

11. Acetolactate synthase (ACLS), EC 2.2.1.6
   H+ + 2 Pyruvate => (S)-2-Acetolactate + CO2  (cytosol)
   Genes: k141_18_32

12. Ketol-acid reductoisomerase (2,3-dihydroxy-3-methylbutanoate) (KARA1), EC 1.1.1.383, 1.1.1.86
   (R)-2,3-Dihydroxy-3-methylbutanoate + NADP+ <=> (S)-2-Acetolactate + H+ + NADPH  (cytosol)
   Genes: k141_18_34

13. IBHH
   2 methylbutyraldehyde + NADH <=> H+ + Isobutanol + NAD+  (cytosol)
   Genes: k141_1_86 or k141_41_23

14. 3-isopropylmalate dehydrogenase (IPMD), EC 1.1.1.85
   3-Carboxy-2-hydroxy-4-methylpentanoate + NAD+ => 3-Carboxy-4-methyl-2-oxopentanoate + H+ + NADH  (cytosol)
   Genes: k141_18_28

15. 2-Oxo-4-methyl-3-carboxypentanoate decarboxylation (OMCDC), EC 1.1.1.85
   3-Carboxy-4-methyl-2-oxopentanoate + H+ => 4-Methyl-2-oxopentanoate + CO2  (cytosol)
   Genes: k141_18_28 or k141_42_104 (can also be spontaneous)

16. 3-isopropylmalate dehydratase (IPPMIa), EC 4.2.1.33
   3-Carboxy-2-hydroxy-4-methylpentanoate <=> 2-Isopropylmaleate + H2O  (cytosol)
   Genes: k141_18_25 or k141_18_26 or (k141_18_25 and k141_18_26)

17. MB2CFO
   FAD + 2-methylbutanoyl-CoA => Trans-2-Methylbut-2-enoyl-CoA + FADH2 + 4 H+  (cytosol)
   Genes: k141_21_154

18. Methylmalonate semialdehyde dehydrogenase (MMSAD1), EC 1.2.1.27
   2-Methyl-3-oxopropanoate + CoA + NAD+ => CO2 + NADH + Propanoyl-CoA  (cytosol)

19. L-threonine deaminase (THRD_L), EC 4.3.1.19
   L-Threonine => 2-Oxobutanoate + Ammonium  (cytosol)
   Genes: k141_18_32 or k141_1_158

20. Isoleucine biosynthesi step i (ilvg)
   2-Oxobutanoate + Hydroxy ethyl Thiamin diphosphate => (S)-2-Aceto-2-hydroxybutanoate + Thiamine diphosphate  (cytosol)
   Genes: k141_18_32